SRR22360817_bin.7 (ParkinsonLab/Chicken_microbiome): pyrimidine deoxyribonucleotides dephosphorylation
Organism: an organism or community that the file does not name
15 reactions and 2 genes.

reaction | equation | compartment | EC | gene rule | PMID
rxn00076_c0: NAD+ phosphohydrolase | H2O + NAD -> 2 H+ + AMP + Nicotinamide ribonucleotide | cytosol | 3.6.1.23, 3.6.1.9, 3.6.1.19 | k141_143647_627_1211 or k141_8638_1004_399 | -
rxn00121_c0: FAD nucleotidohydrolase | H2O + FAD -> 2 H+ + AMP + FMN | cytosol | 3.6.1.23, 3.6.1.9, 3.6.1.19 | k141_143647_627_1211 or k141_8638_1004_399 | -
rxn00212_c0: UDP-glucose glucophosphohydrolase | H2O + UDP-glucose -> 2 H+ + UMP + Glucose-1-phosphate | cytosol | 3.6.1.23, 3.6.1.9, 3.6.1.19 | k141_143647_627_1211 or k141_8638_1004_399 | -
rxn00301_c0: GTP diphosphohydrolase (diphosphate-forming) | H2O + GTP -> 2 H+ + PPi + GMP | cytosol | 3.6.1.23, 3.6.1.9, 3.6.1.19 | k141_143647_627_1211 or k141_8638_1004_399 | -
rxn00359_c0: 3'-phosphoadenylyl-sulfate sulfohydrolase | H2O + 3-phosphoadenylylsulfate -> 2 H+ + Adenosine 3-5-bisphosphate + Sulfate | cytosol | 3.6.1.23, 3.6.1.9, 3.6.1.19 | k141_143647_627_1211 or k141_8638_1004_399 | -
rxn00463_c0: Uridine triphosphate pyrophosphohydrolase | H2O + UTP -> 2 H+ + PPi + UMP | cytosol | 3.6.1.23, 3.6.1.9, 3.6.1.19 | k141_143647_627_1211 or k141_8638_1004_399 | -
rxn00514_c0: Inosine 5'-triphosphate pyrophosphohydrolase | H2O + ITP -> 2 H+ + PPi + IMP | cytosol | 3.6.1.23, 3.6.1.9, 3.6.1.19 | k141_143647_627_1211 or k141_8638_1004_399 | -
rxn01351_c0: 2'-Deoxyguanosine 5'-triphosphate diphosphohydrolase | H2O + dGTP -> 2 H+ + PPi + dGMP | cytosol | 3.6.1.23, 3.6.1.9, 3.6.1.19 | k141_143647_627_1211 or k141_8638_1004_399 | -
rxn01519_c0: dUTP nucleotidohydrolase | H2O + dUTP -> 2 H+ + PPi + dUMP | cytosol | 3.6.1.23, 3.6.1.9, 3.6.1.19 | k141_143647_627_1211 or k141_8638_1004_399 | -
rxn01962_c0: XTP pyrophosphohydrolase | H2O + XTP -> 2 H+ + PPi + XMP | cytosol | 3.6.1.23, 3.6.1.9, 3.6.1.19 | k141_143647_627_1211 or k141_8638_1004_399 | -
rxn02154_c0: Deamino-NAD+ nucleotidohydrolase | H2O + Deamido-NAD -> 2 H+ + AMP + Nicotinate ribonucleotide | cytosol | 3.6.1.23, 3.6.1.9, 3.6.1.19 | k141_143647_627_1211 or k141_8638_1004_399 | -
rxn02176_c0: Dephospho-CoA nucleotidohydrolase | H2O + Dephospho-CoA -> 2 H+ + AMP + Phosphopantetheine | cytosol | 3.6.1.23, 3.6.1.9, 3.6.1.19 | k141_143647_627_1211 or k141_8638_1004_399 | -
rxn02518_c0: 2'-Deoxyinosine-5'-triphosphate pyrophosphohydrolase | H2O + dITP -> 2 H+ + PPi + dIMP | cytosol | 3.6.1.23, 3.6.1.9, 3.6.1.19 | k141_143647_627_1211 or k141_8638_1004_399 | -
rxn05763_c0: Dinucleotide nucleotidohydrolase | H2O + Dinucleotide -> 2 Mononucleotide | cytosol | 3.6.1.23, 3.6.1.9, 3.6.1.19 | k141_143647_627_1211 or k141_8638_1004_399 | -
rxn11771_c0: inosine triphosphate pyrophosphatase | H2O + 6-Thioinosine-5'-triphosphate -> H+ + PPi + 6-Thioinosine 5'-monophosphate | cytosol | 3.6.1.23, 3.6.1.9, 3.6.1.19 | k141_143647_627_1211 or k141_8638_1004_399 | -

Genes: k141_143647_627_1211, k141_8638_1004_399